1316414.3 (emmamglass/PATHGENN): Drug metabolism - other enzymes
Organism: Enterococcus sp. HSIEG1
8 reactions and 16 genes.
The model file names no subsystems; reactions are grouped by the subsystem or pathway that their identifiers have in BiGG, VMH, KEGG or MetaCyc, so a group may be only a fragment of its pathway.
The model names genes by KEGG entries, such as tey:GLW17_05725. These are probably homologs, not this organism's own genes.

1. ATP:5-fluorouridine 5'-phosphotransferase (rxn11760_c), EC 2.7.1.48
   5-Fluorouridine + ATP <=> 5-Fluorouridine monophosphate + ADP + H+  (cytosol)
   Genes: tey:GLW17_05725 or ecas:ECBG_02381 or wch:wcw_0647

2. 5'-deoxy-5-fluorocytidine aminohydrolase (rxn11749_c), EC 3.5.4.5
   5'-Deoxy-5-fluorocytidine + H2O + H+ <=> Doxifluridine + NH3  (cytosol)
   Genes: mas:Mahau_2775 or ega:AL523_06290 or ecas:ECBG_01366 or sagp:V193_04415

3. 6-Methylthiopurine 5'-Monophosphate Ribonucleotide:Diphosphate Phospho-D-Ribosyltransferase (rxn11766_c), EC 2.4.2.8
   6-Methylmercaptopurine + PRPP <=> 6-Methylthioinosine-5'-monophosphate + PPi + H+  (cytosol)
   Genes: ecas:ECBG_03164

4. 6-Thioinosine 5'-Monophosphate:Diphosphate Phospho-D-Ribosyltransferase (rxn11765_c), EC 2.4.2.8
   Mercaptopurine + PRPP <=> 6-Thioinosine 5'-monophosphate + PPi + H+  (cytosol)
   Genes: ecas:ECBG_03164

5. 6-thioinosine 5'-monophosphate:NAD+ oxidoreductase (rxn11768_c), EC 1.1.1.205
   H2O + NAD + 6-Thioinosine 5'-monophosphate <=> 6-Thioxanthine 5'-monophosphate + NADH + H+  (cytosol)
   Genes: ecas:ECBG_01126 or mvu:Metvu_1243 or mfs:MFS40622_0148 or pth:PTH_0801

6. 6-Thioxanthine 5'-Monophosphate:L-Glutamine Amido-Ligase (Amp-Forming) (rxn11772_c), EC 6.3.5.2
   6-Thioxanthine 5'-monophosphate + H2O + ATP + L-Glutamine <=> 6-Thioguanosine monophosphate + PPi + AMP + L-Glutamate + 3 H+  (cytosol)
   Genes: ecas:ECBG_01360 or lsz:JCM16776_0247

7. 6-Thioguanosine Monophosphate:Diphosphate Phospho-D-Ribosyltransferase (rxn11773_c), EC 2.4.2.8
   Thioguanine + PRPP <=> 6-Thioguanosine monophosphate + PPi + H+  (cytosol)
   Genes: ecas:ECBG_03164

8. ATP:5-fluorodeoxyuridine 5'-phosphotransferase (rxn11761_c), EC 2.7.1.21
   Floxuridine + ATP <=> 5-Fluorodeoxyuridine monophosphate + ADP + H+  (cytosol)
   Genes: ega:AL523_02835 or ecas:ECBG_02355

Genes: tey:GLW17_05725, ecas:ECBG_02381, wch:wcw_0647, mas:Mahau_2775, ega:AL523_06290, ecas:ECBG_01366, sagp:V193_04415, ecas:ECBG_03164, ecas:ECBG_01360, lsz:JCM16776_0247, ecas:ECBG_01126, mvu:Metvu_1243, mfs:MFS40622_0148, pth:PTH_0801, ega:AL523_02835, ecas:ECBG_02355